Cardiolipin Biosynthesis CL(16:0/18:1(9Z)/16:0/18:2(9Z,12Z)) (SMP0092676, PW093697)

Organism: Rattus norvegicus
Category: Metabolic

Description
Cardiolipin (CL) is an important component of the inner mitochondrial membrane where it constitutes about 20% of the total lipid composition. It is essential for the optimal function of numerous enzymes that are involved in mitochondrial energy metabolism (Wikipedia). Cardiolipin biosynthesis occurs mainly in the mitochondria, but there also exists an alternative synthesis route for CDP-diacylglycerol that takes place in the endoplasmic reticulum. This second route may supplement this pathway. All membrane-localized enzymes are coloured dark green in the image. First, dihydroxyacetone phosphate (or glycerone phosphate) from glycolysis is used by the cytosolic enzyme glycerol-3-phosphate dehydrogenase [NAD(+)] to synthesize sn-glycerol 3-phosphate. Second, the mitochondrial outer membrane enzyme glycerol-3-phosphate acyltransferase esterifies an acyl-group to the sn-1 position of sn-glycerol 3-phosphate to form 1-acyl-sn-glycerol 3-phosphate (lysophosphatidic acid or LPA). Third, the enzyme 1-acyl-sn-glycerol-3-phosphate acyltransferase converts LPA into phosphatidic acid (PA or 1,2-diacyl-sn-glycerol 3-phosphate) by esterifying an acyl-group to the sn-2 position of the glycerol backbone. PA is then transferred to the inner mitochondrial membrane to continue cardiolipin synthesis. Fourth, magnesium-dependent phosphatidate cytidylyltransferase catalyzes the conversion of PA into CDP-diacylglycerol. Fifth, CDP-diacylglycerol--glycerol-3-phosphate 3-phosphatidyltransferase synthesizes phosphatidylglycerophosphate (PGP). Sixth, phosphatidylglycerophosphatase and protein-tyrosine phosphatase dephosphorylates PGP to form phosphatidylglycerol (PG). Last, cardiolipin synthase catalyzes the synthesis of cardiolipin by transferring a phosphatidyl group from a second CDP-diacylglycerol to PG. It requires a divalent metal cation cofactor.

Reactions and transport
1. NADH + Dihydroxyacetone phosphate + Hydrogen Ion => NAD + Glycerol 3-phosphate; enzyme: Glycerol-3-phosphate dehydrogenase [NAD(+)], cytoplasmic (Gpd1l)
2. Palmityl-CoA + Glycerol 3-phosphate => Coenzyme A + LPA(16:0/0:0); enzyme: Glycerol-3-phosphate acyltransferase 2, mitochondrial (Gpat2)
3. Oleoyl-CoA + LPA(16:0/0:0) => Coenzyme A + PA(16:0/18:1(9Z)); enzyme: 1-acylglycerol-3-phosphate O-acyltransferase 1
4. Transport: PA(16:0/18:1(9Z)) [Mitochondrial Outer Membrane] => PA(16:0/18:1(9Z)) [Mitochondrial Inner Membrane]
5. PA(16:0/18:1(9Z)) + Cytidine triphosphate => CDP-DG(16:0/18:1(9Z)) + Pyrophosphate; enzyme: Phosphatidate cytidylyltransferase (Cds2); EC 2.7.7.41
6. CDP-DG(16:0/18:1(9Z)) + Glycerol 3-phosphate => Cytidine monophosphate + PGP(16:0/18:1(9Z)); enzyme: CDP-diacylglycerol--glycerol-3-phosphate 3-phosphatidyltransferase (Pgs1); EC 2.7.8.5
7. Water + PGP(16:0/18:1(9Z)) => PG(16:0/18:1(9Z)) + Phosphate; enzyme: Phosphatidylglycerophosphatase and protein-tyrosine phosphatase 1 (Ptpmt1)
8. CDP-DG(16:0/18:2(9Z,12Z)) + PG(16:0/18:1(9Z)) => Cytidine monophosphate + CL(16:0/18:1(9Z)/16:0/18:2(9Z,12Z)); enzyme: Cardiolipin synthase (CMP-forming) (Crls1)

Linked pathways
Glycolysis via Dihydroxyacetone phosphate

Proteins
Phosphatidate cytidylyltransferase (Cds2, G3V8W2); Phosphatidylglycerophosphatase and protein-tyrosine phosphatase 1 (Ptpmt1, G3V7B6); CDP-diacylglycerol--glycerol-3-phosphate 3-phosphatidyltransferase (Pgs1, D4A5W8); Cardiolipin synthase (CMP-forming) (Crls1, Q5U2V5); Glycerol-3-phosphate dehydrogenase [NAD(+)] (Gpd1l, D3ZAP9); Glycerol-3-phosphate acyltransferase 2, mitochondrial (Gpat2, D3ZI76); 1-acylglycerol-3-phosphate O-acyltransferase 1

Metabolites
CDP-DG(16:0/18:1(9Z)); CDP-DG(16:0/18:2(9Z,12Z)); CL(16:0/18:1(9Z)/16:0/18:2(9Z,12Z)); Coenzyme A; Cytidine monophosphate; Cytidine triphosphate; Dihydroxyacetone phosphate; Glycerol 3-phosphate; Hydrogen Ion; LPA(16:0/0:0); NAD; NADH; Oleoyl-CoA; PA(16:0/18:1(9Z)); PG(16:0/18:1(9Z)); PGP(16:0/18:1(9Z)); Palmityl-CoA; Phosphate; Pyrophosphate; Water